One subsystem of Model Exported from COBRA Toolbox (emilpaulitz/PCM), a genome-scale metabolic model of an organism or community that the file does not name: 3 reactions and 9 genes.

- 2 Glutathione + Adenosine 5-phosphosulfate -> Adenosine 5-monophosphate + 2 H+, proton + Sulfite + Glutathione disulfide in the chloroplast. APS reductase (EC 1.8.4.9), encoded by HHK36_005657.
- Adenosine 5-triphosphate + Sulfate + H+, proton -> Diphosphate, Pyrophosphate + Adenosine 5-phosphosulfate in the chloroplast. ATP sulfurylase (EC 2.7.7.4), encoded by HHK36_010259 or HHK36_012704 or HHK36_020568 or lcl_JABCRI010000005.1_prot_KAF8406547.1_922 or lcl_JABCRI010000006.1_prot_KAF8405355.1_1352 or lcl_JABCRI010000008.1_prot_KAF8401758.1_576.
- 7 H+, proton + Sulfite + 6 Reduced ferredoxin -> 3 H2O, water + 6 Oxidized ferredoxin + Hydrosulfide in the chloroplast. SO3 reductase (EC 1.8.7.1), encoded by HHK36_011908 or HHK36_017321.

Subsystem: MetaCyc:assimilatory sulfate reduction II